Pathway: Ascorbate and aldarate metabolism - Cellulomonas sp. C5510
KEGG pathway celc00053
Organism: Cellulomonas sp. C5510 (Prokaryotes > Bacteria > Actinomycetota > Cellulomonas)
Derived from the reference map by orthology, which does not show that the pathway is active here.
Class: Metabolism > Carbohydrate metabolism

Reactions
- UDP-glucose => UDP-glucuronate. UDP-glucose + H2O + 2 NAD+ <=> UDP-glucuronate + 2 NADH + 2 H+ (R00286, EC 1.1.1.22). Catalysed by UDPglucose 6-dehydrogenase: K5O09_02930, K5O09_16260, K5O09_17010.
- L-Ribulose 5-phosphate <=> D-Xylulose 5-phosphate (R05850, EC 5.1.3.4). Catalysed by L-ribulose-5-phosphate 4-epimerase: K5O09_01680.
